SRR9206259.asm1 (Gibbons-Lab/2021_microbiome_course_data): Exchange and demand reactions
Organism: an organism or community that the file does not name
199 reactions.

Boundary reactions, cytosol, leaves the system: 2-Octaprenyl-6-hydroxyphenol; 4-Hydroxy-benzyl alcohol.
Boundary reactions, extracellular space, both ways: (S)-Propane-1,2-diol; 1,4-alpha-D-glucan; N 2 methyl 3 5 dinitrophenyl 4 methyl 3 5 dinitroaniline; 2 methylpropanoic acid; D-Glycerate 2-phosphate; N N bis 3 5 dinitrotolyl amine; 3 AMP; 3 CMP; Guanosine 3 phosphate; 3 methylbutanoic acid; 3-Phospho-D-glycerate; 3 UMP; 4-Aminobutanoate; 4-Aminobenzoate; Trans 4 Hydroxy L proline; L-alanine-D-glutamate-meso-2,6-diaminoheptanedioate; L-alanine-L-glutamate; Alpha L Arabinan; 3 Hydroxypentanoic acid; D-Arabitol; Acetaldehyde; N-Acetyl-D-glucosamine; N-Acetyl-L-glutamate; N-Acetyl-D-mannosamine; N-Acetylmuramate; R Acetoin; 2-Oxoglutarate; D-Alanine; L-Alanine; Alginate 5 units of D mannuronate completelly acetylated; Allantoin; N-Acetyl-D-glucosamine(anhydrous)N-Acetylmuramic acid; L-Arabinose; Alpha-L-Arabinan (3 subunits); Arbutin 6-phosphate; Arbutin; L-Arginine; L-Asparagine; L-Aspartate; Benzoate; Calcium; L-Carnosine; Cellobiose; Choline; Citrate; Chloride; CO2; Co2+; Cytosine; Copper; L-Cysteine; Deoxyadenosine; Decanoate (n-C10:0); Deoxycytidine; Deoxyguanosine; Dihydroxyacetone; Diacetyl; Deoxyinosine; Deoxyuridine; Enterochelin; Ethanolamine; D-Fructose 6-phosphate; Formaldehyde; Fe2+; Iron (Fe3+); Fe(III)dicitrate; Ferrypyoverdine P putida KT2440 specific; Fe-enterobactin; Folate; Formate; D-Fructose; Sn-Glycero-3-phosphocholine; Glycerophosphoglycerol; Glycerophosphoserine; D-Glucose 6-phosphate; Beta D-Galactose; D-Galactose; Galactitol; D-Galacturonate; D-Glucosamine 6-phosphate; D-Glucosamine; Glycolaldehyde; D-Glucose; D-Glucuronate; L-Glutamine; L-Glutamate; Beta-1,3/1,4-glucan (Barley, n=4, Glc beta1->3,4 Glc); Beta-1,3/1,4-glucan (Barley, n=6, Glc beta1->3,4 Glc); Glycine; D-Glyceraldehyde; Glycine betaine; Glycerol 3-phosphate; Glycerol; Reduced glutathione; Guanine; Carbonic acid; Hydrogen peroxide; H2O; Hydrogen sulfide; H+; L-Histidine; Hexanoate (n-C6:0); Isobutanol; L-Isoleucine; Indole; Myo-Inositol; Inosine; Iron bound extracellular staphyloferrin A; Iron bound extracellular staphyloferrin B; Potassium; L-Lactate; Lactose; L-Leucine; Laminaribiose; L-Lysine; L-Lyxose; M-Xylene; L-Malate; Maltose; D-Mannose 6-phosphate; D-Mannose; Mannotriose (beta-1,4); Melibiose; Methanol; D-Methionine; L-Methionine; L Methionine S oxide; Magnesium; Manganese; D-Mannitol; Molybdate; Methanesulfonate; Nitrous oxide; Nicotinate; Nicotinamide; Ammonium; Nitrite; Nitrate; Nitric oxide; O2; Octadecenoate (n-C18:1); Octanoate (n-C8:0); Oxalate; P-methyltoluene; Phenylacetaldehyde; Phenylethyl alcohol; Phenethylamine; Phosphoenolpyruvate; L-Phenylalanine; Protoheme.
Boundary reactions, extracellular space, both ways: Phosphate; Propanoyl phosphate; Phosphonate; L-Proline; L-Prolinylglycine; O-Phospho-L-serine; Pentanoate; Putrescine; Pyoverdine P putida specific; Raffinose; L-Rhamnose; Salmochelin-S4; Salmochelin-S4-Fe-III; D-Sorbitol; D-Serine; L-Serine; Sulfite; Sulfate; Spermidine; Staphyloferrin A; Staphyloferrin B; Sucrose; D-tartrate; Tetrathionate; Thiamin; L-Threonine; L-Threonine O-3-phosphate; Thymine; Thymidine; 2 4 6 Trinitrotoluene; Toluene; Trehalose; L-Tryptophan; Thiosulfate; L-Tyrosine; Undecaprenyl diphosphate; Undecaprenyl phosphate; UDPglucose; Uracil; Urea; L-Valine; Xanthosine; Xylotriose; D-Xylose; Xylan (4 backbone units, 1 glcur side chain); Xylobiose; Zinc.